One subsystem of AGORA2 Staphylococcus aureus M1126, a genome-scale metabolic model of Staphylococcus aureus M1126, version 2.01: 6 reactions and 7 genes.

reaction | equation | compartment | EC | gene rule | PMID
N-acetylglutamate synthase | Acetyl-CoA + L-glutamate => N-acetyl-L-glutamate(2-) + CoA + H+ | cytosol | 2.3.1.1 | 1169266.3.129_19_1.peg or 1169266.3.129_19_1.peg | -
Acetylornithine deacetylase, reversible | N(2)-acetyl-L-ornithine + H2O <=> Acetate + Ornithine | cytosol | 3.5.1.14, 3.5.1.16 | 1169266.3.131.peg or 1169266.3.828_8.peg | -
ornithine carbamoyltransferase | Carbamoyl phosphate + Ornithine <=> L-citrulline + H+ + phosphate | cytosol | 2.1.3.3 | 1169266.3.1002_21.peg or 1169266.3.2483_21.peg | -
N-acetyl-g-glutamyl-phosphate reductase | 2-acetamido-5-oxopentanoate + NADP+ + phosphate <=> N-acetyl-L-gamma-glutamyl phosphate(3-) + H+ + NADPH | cytosol | 1.2.1.38 | 1169266.3.128.peg | -
Arginase | L-arginine + H2O => Ornithine + Urea | cytosol | 3.5.3.1 | WW7_RS14370 | -
Spermidine Synthase | S-Adenosylmethioninamine + Putrescine => 5-Methylthioadenosine + H+ + Spermidine | cytosol | 2.5.1.16 | - | -

Subsystem: Urea cycle